pputida_growth_product_cost (HamedRst/GEM-engine): Cofactor and Prosthetic Group Metabolism
Organism: Pseudomonas putida KT2440
4 reactions and 6 genes.
The model file names no subsystems; reactions are grouped by the subsystem or pathway that their identifiers have in BiGG, VMH, KEGG or MetaCyc, so a group may be only a fragment of its pathway.

reaction | equation | compartment | EC | gene rule | PMID
phosphopantothenate-cysteine ligase | (R)-4'-phosphonatopantothenate(3-) + CTP(4-) + L-cysteine zwitterion -> N-[(R)-4-phosphonatopantothenoyl]-L-cysteinate(3-) + cytidine 5'-monophosphate(2-) + hydron + diphosphate(3-) | cytosol | 6.3.2.5 | dfp | -
superoxide dismutase | 2 hydron + 2 superoxide -> hydrogen peroxide + dioxygen | cytosol | 1.15.1.1 | sodB or sodA | -
pyridoxal kinase | ATP(4-) + pyridoxal -> ADP(3-) + hydron + pyridoxal 5'-phosphate(2-) | cytosol | 2.7.1.35 | pdxY | -
riboflavin synthase | 5-amino-6-(D-ribitylamino)uracil + (2S)-2-hydroxy-3-oxobutyl phosphate(2-) -> 6,7-dimethyl-8-(1-D-ribityl)lumazine + 2 water + hydrogenphosphate | cytosol | 2.5.1.9 | ribE or ribC | -

Genes: dfp, pdxY, ribE, ribC, sodB, sodA